Path2Models BMID000000141446: Linoleic acid metabolism
Organism: Yersinia pseudotuberculosis serotype O:1b (strain IP 31758)
1 reaction and 1 gene.
The model assigns no subsystems; reactions are grouped by the KEGG pathway of their KEGG reaction, so a group may be only a fragment of its pathway. Arrows are two-way because the pipeline did not curate directions.

1. Phosphatidylcholine 2-acylhydrolase, EC 3.1.1.4
   linoleate + 1-acylglycerophosphocholine <-> a 1,2-diacyl-sn-glycero-3-phosphocholine + H2O  (intracellular)
   Genes: YpsIP31758_0217
   KEGG R07064